SRR9206319.asm1 (Gibbons-Lab/2021_microbiome_course_data): Inorganic Ion Transport and Metabolism
Organism: an organism or community that the file does not name
51 reactions and 44 genes.
The model file names no subsystems; reactions are grouped by the subsystem or pathway that their identifiers have in BiGG, VMH, KEGG or MetaCyc, so a group may be only a fragment of its pathway.

1. Calcium / sodium antiporter (1:1) (CAt6pp)
   Calcium [cytosol] + Sodium [periplasm] ⇌ Calcium [periplasm] + Sodium [cytosol]
   Genes: k141_229_56
   Rhea 29255, 29256; MetaNetX MNXR96460

2. Copper (Cu+2) ABC transporter (periplasm) (CU2abcpp), EC 3.6.3.4
   ATP [cytosol] + Copper [cytosol] + H2O [cytosol] → ADP [cytosol] + Copper [periplasm] + H+ [cytosol] + Phosphate [cytosol]
   Genes: k141_269_6 or k141_310_14
   Rhea 10376, 10377; MetaNetX MNXR96950

3. 23dhbsz3  Fe III import (DHBSZ3FEtonex)
   2-3-dihydroxybenzoylserine trimer-Fe-III [extracellular space] + H+ [periplasm] → 2-3-dihydroxybenzoylserine trimer-Fe-III [periplasm] + H+ [cytosol]
   Genes: k141_221_44
   MetaNetX MNXR97373

4. 23dhbsz3 Fe III transport via ABC system periplasm (DHBSZ3FEabcpp)
   ATP [cytosol] + 2-3-dihydroxybenzoylserine trimer-Fe-III [periplasm] + H2O [cytosol] → ADP [cytosol] + 2-3-dihydroxybenzoylserine trimer-Fe-III [cytosol] + H+ [cytosol] + Phosphate [cytosol]
   Genes: k141_405_28
   MetaNetX MNXR97371

5. Fe3dhbzs3 Fe III reduction and offloading (FEDHBZS3R2)
   2 2-3-dihydroxybenzoylserine trimer-Fe-III + Reduced FMN → 2 2-3-dihydroxybenzoylserine trimer + 2 Fe2+ + FMN C17H19N4O9P + 4 H+  (cytosol)
   MetaNetX MNXR99540

6. 23DHBS polymer hydrolase (DHBZS3H)
   2-3-dihydroxybenzoylserine trimer + H2O → 2-3-dihydroxybenzoylserine dimer + 2,3-dihydroxybenzoylserine + H+  (cytosol)
   MetaNetX MNXR97376

7. 23DHBS polymer hydrolase (DHBZS2H)
   2-3-dihydroxybenzoylserine dimer + H2O → 2 2,3-dihydroxybenzoylserine + H+  (cytosol)
   MetaNetX MNXR97375

8. Ferroxidase (FEROc), EC 1.16.3.1
   4 Fe2+ + 4 H+ + O2 → 4 Iron (Fe3+) + 2 H2O  (cytosol)
   Genes: k141_429_7
   Rhea 11148, 11149; KEGG R00078; MetaNetX MNXR99561

9. Iron (II) transport via ABC system (periplasm) (FE2abcpp)
   ATP [cytosol] + Fe2+ [periplasm] + H2O [cytosol] → ADP [cytosol] + Fe2+ [cytosol] + H+ [cytosol] + Phosphate [cytosol]
   Genes: k141_405_28 or k141_533_4
   MetaNetX MNXR99504

10. Iron transport from ferric-dicitrate via ABC system (periplasm) (FE3DCITabcpp)
   ATP [cytosol] + Fe(III)dicitrate [periplasm] + H2O [cytosol] → ADP [cytosol] + 2 Citrate [cytosol] + Iron (Fe3+) [cytosol] + H+ [cytosol] + Phosphate [cytosol]
   Genes: k141_353_31 or k141_405_28 or (k141_405_29 and k141_436_10)
   MetaNetX MNXR99508

11. Fe-enterobactin transport via ABC system (periplasm) (FEENTERabcpp), EC 3.6.3.34
   ATP [cytosol] + Fe-enterobactin [periplasm] + H2O [cytosol] → ADP [cytosol] + Fe-enterobactin [cytosol] + H+ [cytosol] + Phosphate [cytosol]
   Genes: k141_405_28 or (k141_405_28 and k141_405_29)
   MetaNetX MNXR99546

12. Fe-enterobactin reduction via nadph (FEENTERR4)
   2 Fe-enterobactin + Nicotinamide adenine dinucleotide phosphate - reduced → 2 Enterochelin + 2 Fe2+ + H+ + Nicotinamide adenine dinucleotide phosphate  (cytosol)

13. Enterochelin transport (secretion periplasm) (FEENTERtex)
   Enterochelin [periplasm] + H+ [periplasm] → Enterochelin [extracellular space] + H+ [cytosol]
   MetaNetX MNXR99548

14. Ferroxidase (FEROpp), EC 1.16.3.1
   4 Fe2+ + 4 H+ + O2 → 4 Iron (Fe3+) + 2 H2O  (periplasm)
   Rhea 11148, 11149; KEGG R00078; MetaNetX MNXR99561

15. Iron (III) transport via ABC system (periplasm to cytoplasm) (FE3abcpp), EC 3.6.3.30
   ATP [cytosol] + Iron (Fe3+) [periplasm] + H2O [cytosol] → ADP [cytosol] + Iron (Fe3+) [cytosol] + H+ [cytosol] + Phosphate [cytosol]
   Genes: k141_353_31
   Rhea 12332, 12333; MetaNetX MNXR99525

16. Mercury (Hg+2) ABC transporter (periplasm) (HG2abcpp)
   ATP [cytosol] + H2O [cytosol] + Mercury charged 2 [cytosol] → ADP [cytosol] + H+ [cytosol] + Mercury charged 2 [periplasm] + Phosphate [cytosol]
   Genes: k141_310_14
   MetaNetX MNXR100623

17. Magnesium (+2) transport in via diffusion (MG2tpp)
   Magnesium [periplasm] → Magnesium [cytosol]
   Genes: k141_604_91
   Rhea 29827, 29828; MetaNetX MNXR101507

18. Magnesium (Mg+2) ABC transporter (ubtake, periplasm) (MG2uabcpp), EC 3.6.3.2
   ATP [cytosol] + H2O [cytosol] + Magnesium [periplasm] → ADP [cytosol] + H+ [cytosol] + Magnesium [cytosol] + Phosphate [cytosol]
   Genes: k141_409_71 or k141_604_91
   Rhea 10260, 10261; MetaNetX MNXR101505

19. Manganese Mn2 transport via ABC system periplasm (MNabc_1), EC 3.6.3.35
   ATP [cytosol] + H2O [cytosol] + Manganese [periplasm] → ADP [cytosol] + H+ [cytosol] + Manganese [cytosol] + Phosphate [cytosol]
   Genes: k141_405_28 or k141_407_24 or (k141_436_10 and k141_604_52)
   Rhea 17365, 17366; MetaNetX MNXR101680

20. Sodium proton antiporter (H:NA is 2) (periplasm) (NAt3_2pp)
   2 H+ [periplasm] + Sodium [cytosol] → 2 H+ [cytosol] + Sodium [periplasm]
   Genes: k141_338_18
   Rhea 29251, 29252; MetaNetX MNXR101915

21. Sodium transport out via proton antiport (cytoplasm to periplasm) (NAt3pp)
   H+ [periplasm] + Sodium [cytosol] → H+ [cytosol] + Sodium [periplasm]
   Genes: k141_19_23 or k141_276_21 or k141_404_26
   Rhea 29419, 29420; MetaNetX MNXR101803

22. Ammonia reversible transport (periplasm) (NH4tpp)
   Ammonium [periplasm] ⇌ Ammonium [cytosol]
   Genes: k141_82_6 (can also be spontaneous)
   Rhea 28747, 28748; MetaNetX MNXR101950

23. O2 transport via diffusion (periplasm) (O2tpp)
   O2 [periplasm] ⇌ O2 [cytosol]
   Genes: none (spontaneous)
   MetaNetX MNXR102090

24. Phosphate reversible transport via symport (periplasm) (PIt2rpp)
   H+ [periplasm] + Phosphate [periplasm] → H+ [cytosol] + Phosphate [cytosol]
   Genes: k141_24_6
   Rhea 29939, 29940; MetaNetX MNXR102872

25. Phosphate export via facillated diffusion (periplasm) (PItpp)
   Phosphate [cytosol] → Phosphate [periplasm]
   Genes: k141_409_74

26. Phosphate transport via ABC system (uptake, periplasm) (PIuabcpp), EC 3.6.3.27
   ATP [cytosol] + H2O [cytosol] + Phosphate [periplasm] → ADP [cytosol] + H+ [cytosol] + 2 Phosphate [cytosol]
   Genes: k141_556_20 and k141_556_21 and k141_556_22
   Rhea 24440, 24441; MetaNetX MNXR102870

27. Salmochelin S4 Fe III transport via ABC system periplasm (SALCHS4FEabcpp)
   ATP [cytosol] + H2O [cytosol] + Salmochelin-S4-Fe-III [periplasm] → ADP [cytosol] + H+ [cytosol] + Phosphate [cytosol] + Salmochelin-S4-Fe-III [cytosol]
   Genes: k141_405_28
   MetaNetX MNXR104256

28. Salmochelin S4 Fe III reduction Fe III unloading (SALCHS4FER2)
   Reduced FMN + 2 Salmochelin-S4-Fe-III → 2 Fe2+ + FMN C17H19N4O9P + 4 H+ + 2 Salmochelin-S4  (cytosol)
   MetaNetX MNXR104254

29. Salmochelin S4 transport secretion periplasm (SALCHS4tex)
   H+ [periplasm] + Salmochelin-S4 [periplasm] → H+ [cytosol] + Salmochelin-S4 [extracellular space]
   MetaNetX MNXR104261

30. Selenite transport via diffusion, cytosol (SELTt)
   Selenite [extracellular space] ⇌ Selenite [cytosol]
   Rhea 34891, 34892; MetaNetX MNXR104325

31. Selenatenate transport via ABC system (periplasm) (SELabcpp)
   ATP [cytosol] + H2O [cytosol] + Selenate [periplasm] → ADP [cytosol] + H+ [cytosol] + Phosphate [cytosol] + Selenate [cytosol]
   Genes: k141_437_15 or k141_54_8 or k141_579_33

32. SELt
   Selenate [extracellular space] ⇌ Selenate [cytosol]

33. Selenate transport via proton symport (periplasm) (SELtpp)
   2 H+ [periplasm] + Selenate [periplasm] → 2 H+ [cytosol] + Selenate [cytosol]
   Genes: k141_579_33
   MetaNetX MNXR104328

34. Selenite ABC transporter (periplasm) (SLNTabcpp)
   ATP [cytosol] + H2O [cytosol] + Selenite [periplasm] → ADP [cytosol] + H+ [cytosol] + Phosphate [cytosol] + Selenite [cytosol]
   Genes: k141_579_33

35. Selenite transport via proton symport (periplasm) (SLNTtpp)
   H+ [periplasm] + Selenite [periplasm] → H+ [cytosol] + Selenite [cytosol]
   Genes: k141_579_33
   MetaNetX MNXR104445

36. Sulfate transport in via proton symport (periplasm to cytoplasm) (SO4t2pp)
   H+ [periplasm] + Sulfate [periplasm] → H+ [cytosol] + Sulfate [cytosol]
   Genes: k141_99_1
   Rhea 28574, 28575; MetaNetX MNXR104466

37. Sulfate transport via ABC system (periplasm) (SULabcpp), EC 3.6.3.25
   ATP [cytosol] + H2O [cytosol] + Sulfate [periplasm] → ADP [cytosol] + H+ [cytosol] + Phosphate [cytosol] + Sulfate [cytosol]
   Genes: k141_221_37 or k141_54_8 or k141_556_21 or k141_579_33 or k141_588_10
   Rhea 10192, 10193; MetaNetX MNXR104655

38. Thiosulfate transport via ABC system (periplasm) (TSULabcpp), EC 3.6.3.25
   ATP [cytosol] + H2O [cytosol] + Thiosulfate [periplasm] → ADP [cytosol] + H+ [cytosol] + Phosphate [cytosol] + Thiosulfate [cytosol]
   Genes: k141_221_37 or k141_54_8 or k141_579_33
   Rhea 29871, 29872; MetaNetX MNXR104964

39. Cadmium (Cd+2) ABC transporter (periplasm) (CD2abcpp), EC 3.6.3.3, 3.6.3.46
   ATP [cytosol] + Cadmium [cytosol] + H2O [cytosol] → ADP [cytosol] + Cadmium [periplasm] + H+ [cytosol] + Phosphate [cytosol]
   Genes: k141_310_14
   Rhea 12132, 12133; MetaNetX MNXR96495

40. Cadmium (+2) transport in via permease (no H+) (CD2tpp)
   Cadmium [periplasm] → Cadmium [cytosol]
   Rhea 28707, 28708; MetaNetX MNXR96499

41. Chloride transport out via proton antiport (2:1) (periplasm) (CLt3_2pp)
   2 Chloride [cytosol] + H+ [periplasm] → 2 Chloride [periplasm] + H+ [cytosol]
   Genes: k141_389_20 or k141_393_12
   Rhea 29567, 29568; MetaNetX MNXR96796

42. Chloride ion transport in via diffusion (periplasm) (CLtipp)
   Chloride [periplasm] → Chloride [cytosol]

43. Cobalt (Co+2) ABC transporter (periplasm) (COBALT2abcpp)
   ATP [cytosol] + Co2+ [cytosol] + H2O [cytosol] → ADP [cytosol] + Co2+ [periplasm] + H+ [cytosol] + Phosphate [cytosol]
   Genes: k141_203_3 or k141_310_14 or k141_579_33
   Rhea 32779, 32780; MetaNetX MNXR96819

44. Cobalt II transport via ABC system periplasm I (Cobalt2abcppI)
   ATP [cytosol] + Co2+ [periplasm] + H2O [cytosol] → ADP [cytosol] + Co2+ [cytosol] + H+ [cytosol] + Phosphate [cytosol]
   Genes: k141_221_37 or k141_579_33
   Rhea 32779, 32780; MetaNetX MNXR96862

45. Potassium ABC transporter (periplasm) (Kabcpp), EC 3.6.3.10, 3.6.3.12
   ATP [cytosol] + H2O [cytosol] + Potassium [periplasm] → ADP [cytosol] + H+ [cytosol] + Potassium [cytosol] + Phosphate [cytosol]
   Genes: (k141_532_4 and k141_532_5) or (k141_532_3 and k141_532_4 and k141_532_5) or (k141_532_1 and k141_532_3 and k141_532_4 and k141_532_5)
   Rhea 16777, 16778; MetaNetX MNXR100657

46. Potassium transport out via proton antiport (periplasm) (Kt3pp)
   H+ [periplasm] + Potassium [cytosol] → H+ [cytosol] + Potassium [periplasm]
   Genes: k141_19_23 or k141_276_21 or k141_353_69 or k141_404_26 or (k141_586_38 and k141_586_39)
   Rhea 29467, 29468; MetaNetX MNXR100939

47. Potassium transport in via proton symport (periplasm) (Kt2pp)
   H+ [periplasm] + Potassium [periplasm] → H+ [cytosol] + Potassium [cytosol]
   Genes: k141_345_28 or k141_393_16 or k141_586_29
   Rhea 28490, 28491; MetaNetX MNXR100951

48. Nickle (Ni+2) ABC transporter (periplasm) (NI2abcpp), EC 3.6.3.24
   ATP [cytosol] + H2O [cytosol] + Nickel [cytosol] → ADP [cytosol] + H+ [cytosol] + Nickel [periplasm] + Phosphate [cytosol]
   Genes: k141_310_14
   Rhea 15557, 15558; MetaNetX MNXR101955

49. Nickel transport via ABC system (uptake, periplasm) (NI2uabcpp), EC 3.6.3.24
   ATP [cytosol] + H2O [cytosol] + Nickel [periplasm] → ADP [cytosol] + H+ [cytosol] + Nickel [cytosol] + Phosphate [cytosol]
   Genes: k141_310_8 or k141_437_15 or k141_579_33
   Rhea 15557, 15558; MetaNetX MNXR101959

50. Zinc (Zn+2) ABC transporter, efflux (periplasm) (ZN2abcpp), EC 3.6.3.5
   ATP [cytosol] + H2O [cytosol] + Zinc [cytosol] → ADP [cytosol] + H+ [cytosol] + Phosphate [cytosol] + Zinc [periplasm]
   Genes: k141_203_3 or k141_310_14
   Rhea 20621, 20622; MetaNetX MNXR105277

51. Zinc (Zn+2) transport via ABC system (periplasm) (ZNabcpp), EC 3.6.3.5
   ATP [cytosol] + H2O [cytosol] + Zinc [periplasm] → ADP [cytosol] + H+ [cytosol] + Phosphate [cytosol] + Zinc [cytosol]
   Genes: k141_407_24 or (k141_407_24 and k141_604_52) or (k141_436_10 and k141_604_52)
   Rhea 29795, 29796; MetaNetX MNXR105281